Degradation of aromatic compounds - Shewanella baltica OS195
KEGG pathway sbn01220
Organism: Shewanella baltica OS195 (Prokaryotes > Bacteria > other Gammaproteobacteria > Shewanella)
Derived from the reference map by orthology, which does not show that the pathway is active here.
Class: Pathway map

## Reactions
* Acetaldehyde => Acetyl-CoA. Acetaldehyde + CoA + NAD+ <=> Acetyl-CoA + NADH + H+ (R00228, EC 1.2.1.10). Catalysed by acetaldehyde dehydrogenase / alcohol dehydrogenase: Sbal195_1955.
* 2-Carboxy-2,5-dihydro-5-oxofuran-2-acetate => 2-Oxo-2,3-dihydrofuran-5-acetate. 2-Carboxy-2,5-dihydro-5-oxofuran-2-acetate <=> 2-Oxo-2,3-dihydrofuran-5-acetate + CO2 (R03470, EC 4.1.1.44). Catalysed by 4-carboxymuconolactone decarboxylase: Sbal195_0089, Sbal195_0681.
* Phenol => 4-Hydroxybenzoate. 4-Hydroxybenzoate <=> Phenol + CO2 (R01238, EC 4.1.1.61). Catalysed by flavin prenyltransferase: Sbal195_3714.
* 1-Hydroxymethylnaphthalene => 1-Naphthaldehyde. 1-Hydroxymethylnaphthalene + NAD+ <=> 1-Naphthaldehyde + NADH + H+ (R06917, EC 1.1.1.1). Catalysed by S-(hydroxymethyl)glutathione dehydrogenase / alcohol dehydrogenase: Sbal195_2526; acetaldehyde dehydrogenase / alcohol dehydrogenase: Sbal195_1955; alcohol dehydrogenase: Sbal195_1348.
* (2-Naphthyl)methanol => 2-Naphthaldehyde. (2-Naphthyl)methanol + NAD+ <=> 2-Naphthaldehyde + NADH + H+ (R06927, EC 1.1.1.1). Catalysed by S-(hydroxymethyl)glutathione dehydrogenase / alcohol dehydrogenase: Sbal195_2526; acetaldehyde dehydrogenase / alcohol dehydrogenase: Sbal195_1955; alcohol dehydrogenase: Sbal195_1348.
